Lysine degradation in Hyphomonas neptunium (strain ATCC 15444)
Subsystem of Path2Models BMID000000141959, a genome-scale metabolic model of Hyphomonas neptunium (strain ATCC 15444). It holds 16 reactions and 51 genes.
The model assigns no subsystems; reactions are grouped by the KEGG pathway of their KEGG reaction, so a group may be only a fragment of its pathway. Arrows are two-way because the pipeline did not curate directions.

- H2O + crotonoyl-CoA(4-) ⇌ (S)-3-hydroxybutanoyl-CoA(4-) in the intracellular. (S)-3-Hydroxybutanoyl-CoA hydro-lyase (EC 4.2.1.-, 4.2.1.116, 4.2.1.17, 4.2.1.55), encoded by HNE_0672 or HNE_0907 or HNE_0981 or HNE_2777 or HNE_3284 or MetaCyc_GI69_907_MONOMER or MetaCyc_GI69_937_MONOMER or MetaCyc_GI69_981_MONOMER or MetaCyc_GI69_1107_MONOMER or MetaCyc_GI69_1182_MONOMER or MetaCyc_GI69_1282_MONOMER or MetaCyc_GI69_2017_MONOMER or MetaCyc_GI69_2167_MONOMER or MetaCyc_GI69_2444_MONOMER or MetaCyc_GI69_2750_MONOMER or MetaCyc_GI69_2778_MONOMER or MetaCyc_GI69_3285_MONOMER. KEGG R03026.
- H(+) + NADH(2-) + acetoacetyl-CoA(4-) ⇌ (S)-3-hydroxybutanoyl-CoA(4-) + NAD(+) in the intracellular. (S)-3-Hydroxybutanoyl-CoA:NAD+ oxidoreductase (EC 1.1.1.157, 1.1.1.211, 1.1.1.35), encoded by HNE_0672 or HNE_3469. KEGG R01975.
- H2O + L-saccharopine + NAD(+) ⇌ H(+) + NADH(2-) + 2-oxoglutarate + L-lysinium(1+) in the intracellular. N6-(L-1,3-Dicarboxypropyl)-L-lysine:NAD+ oxidoreductase (L-lysine-forming) (EC 1.5.1.7), encoded by HNE_0588 or MetaCyc_GI69_588_MONOMER. KEGG R00715.
- H2O + L-saccharopine + NADP(+) ⇌ H(+) + 2-oxoglutarate + NADPH + L-lysinium(1+) in the intracellular. N6-(L-1,3-Dicarboxypropyl)-L-lysine:NADP+ oxidoreductase (L-lysine-forming) (EC 1.5.1.7, 1.5.1.8), encoded by HNE_0588. KEGG R00716.
- L-lysinium(1+) ⇌ (3S)-3,6-diammoniohexanoate in the intracellular. L-Lysine 2,3-aminomutase (EC 5.4.3.2), encoded by HNE_3138 or MetaCyc_GI69_3139_MONOMER. KEGG R00461.
- (3S)-3,6-diammoniohexanoate ⇌ (3S,5S)-3,5-diammoniohexanoate in the intracellular. (3S)-3,6-Diaminohexanoate 5,6-aminomutase (EC 5.4.3.3), no gene assigned. KEGG R03275.
- H(+) + NADH(2-) + NH4(+) + (5S)-5-amino-3-oxohexanoic acid zwitterion ⇌ (3S,5S)-3,5-diammoniohexanoate + H2O + NAD(+) in the intracellular. L-erythro-3,5-diaminohexanoate:NAD+ oxidoreductase (deaminating) (EC 1.4.1.11, 1.4.1.-), no gene assigned. KEGG R03349.
- H2O + NAD(+) + 4-trimethylammoniobutanal ⇌ 2 H(+) + NADH(2-) + 4-(trimethylammonio)butanoate in the intracellular. 4-Trimethylammoniobutanal:NAD+ 1-oxidoreductase (EC 1.2.1.3, 1.2.1.47), encoded by HNE_3109. KEGG R03283.
- H(+) + NADH(2-) + crotonoyl-CoA(4-) ⇌ butanoyl-CoA + NAD(+) in the intracellular. Butanoyl-CoA:(acceptor) 2,3-oxidoreductase (EC 1.3.1.44, 1.3.8.1, 1.3.99.2), encoded by HNE_0278 or HNE_0516 or HNE_0669 or HNE_0809 or HNE_1134 or HNE_2441 or HNE_2442 or HNE_2690 or HNE_2770 or HNE_2772 or HNE_2795 or MetaCyc_GI69_3119_MONOMER. KEGG R01171.
- H(+) + crotonoyl-CoA(4-) + NADPH ⇌ butanoyl-CoA + NADP(+) in the intracellular. butanoyl-CoA:NADP+ 2,3-oxidoreductase (EC 1.3.1.86), no gene assigned. KEGG R09738.
- CoA + acetoacetyl-CoA(4-) ⇌ 2 acetyl-CoA(4-) in the intracellular. Acetyl-CoA:acetyl-CoA C-acetyltransferase (EC 2.3.1.16, 2.3.1.9), encoded by HNE_0671 or HNE_0758 or HNE_0959 or HNE_0984 or HNE_2706 or HNE_3065 or HNE_3133. KEGG R00238.
- a 2-oxocarboxylate + D-lysinium(1+) ⇌ a D-amino acid + 6-amino-2-oxohexanoic acid zwitterion in the intracellular. D-Lysine:2-oxocarboxylate aminotransferase (EC 2.6.1.21), encoded by HNE_3117. KEGG R02851.
- 2 H2O + Protein N6,N6,N6-trimethyl-L-lysine ⇌ N(6),N(6),N(6)-trimethyl-L-lysine + 2 protein polypeptide chain in the intracellular. R04313 (EC 3.4.-.-), encoded by HNE_0866 or HNE_1251 or HNE_1336 or HNE_1945 or HNE_2090 or HNE_2959. KEGG R04313.
- 2 H(+) + 2-oxoadipate(2-) + Enzyme N6-(lipoyl)lysine ⇌ CO(2) + [Dihydrolipoyllysine-residue succinyltransferase] S-glutaryldihydrolipoyllysine in the intracellular. 2-Oxoadipate:lipoamde 2-oxidoreductase(decarboxylating and acceptor-succinylating) (EC 1.2.4.2), encoded by HNE_0312. KEGG R01940.
- dihydrolipoylprotein + glutaryl-CoA(5-) ⇌ CoA + [Dihydrolipoyllysine-residue succinyltransferase] S-glutaryldihydrolipoyllysine in the intracellular. Glutaryl-CoA:dihydrolipoamide S-succinyltransferase (EC 2.3.1.61), encoded by HNE_0313. KEGG R02571.
- NH4(+) + crotonoyl-CoA(4-) ⇌ L-3-aminobutanoyl-CoA(3-) in the intracellular. L-3-Aminobutyryl-CoA ammonia-lyase (EC 4.3.1.14), no gene assigned. KEGG R03030.